2026097.4 (emmamglass/bacterialvaginosis_interactions): Citrate cycle (TCA cycle)
Organism: Bifidobacteriaceae bacterium VN002
3 reactions and 3 genes.
The model file names no subsystems; reactions are grouped by the subsystem or pathway that their identifiers have in BiGG, VMH, KEGG or MetaCyc, so a group may be only a fragment of its pathway.
Gene identifiers with a prefix, such as gvg:HMPREF0421_20564, appear to be sequence matches in KEGG and can belong to other species.

1. Complex_II (rxn30643_c), EC 1.3.5.1
   Succinate + Q <=> Fumarate + QH2  (cytosol)
   Genes: gvg:HMPREF0421_20564 or gvh:HMPREF9231_0611

2. Fumarate Hydratase (rxn33856_c), EC 4.2.1.2
   L-Malate <=> H2O + Fumarate  (cytosol)
   Genes: ccv:CCV52592_0433

3. Acetyl-Coa:Oxaloacetate C-Acetyltransferase (Thioester-Hydrolysing) (rxn00256_c), EC 2.3.3.1, 2.3.3.16, 2.3.3.3
   H2O + Acetyl-CoA + Oxaloacetate => Citrate + CoA + H+  (cytosol)

Genes: gvg:HMPREF0421_20564, gvh:HMPREF9231_0611, ccv:CCV52592_0433